EMBL GEMs endosymbiont of Bathymodiolus septemdierum str Myojin knoll Myojin Knoll, a genome-scale metabolic model of endosymbiont of Bathymodiolus septemdierum str Myojin knoll Myojin Knoll: subsystems with one or two reactions
The model file names no subsystems; reactions are grouped by the subsystem or pathway that their identifiers have in BiGG, VMH, KEGG or MetaCyc, so a group may be only a fragment of its pathway.

Ubiquinone and other terpenoid-quinone biosynthesis
1. 2 succinyl 6 hydroxy 2 4 cyclohexadiene 1 carboxylate synthase (2S6HCCi), EC 2.2.1.9, 2.5.1.64, 4.1.1.71
   2-Oxoglutarate + H+ + Isochorismate => 2-Succinyl-6-hydroxy-2,4-cyclohexadiene-1-carboxylate + CO2 + Pyruvate  (cytosol)

Nucleotides and nucleic acids
1. 3  nucleotidase  3  AMP (3NUCLE1), EC 3.1.3.6
   H2O + 3'-AMP => Adenosine + Phosphate  (cytosol)
   Genes: WP_066042974.1
2. Deoxycytidine kinase (ADADir), EC 2.7.1.145, 2.7.1.213, 2.7.1.74
   ATP + Deoxycytidine => ADP + DCMP + H+  (cytosol)

Aminosugars metabolism
1. Phosphoacetylglucosamine mutase (ACGAMPM), EC 5.4.2.3
   N-Acetyl-D-glucosamine 6-phosphate <=> N-Acetyl-D-glucosamine 1-phosphate  (cytosol)

Pyruvate metabolism
1. Acetyl-CoA synthetase (ACS), EC 6.2.1.1
   Acetate + ATP + CoA => Acetyl-CoA + AMP + Diphosphate  (cytosol)
   Genes: WP_066044711.1
2. Alcohol dehydrogenase (ethanol) (ALCD2x), EC 1.1.1.71
   Ethanol + NAD+ <=> Acetaldehyde + H+ + NADH  (cytosol)

Nucleotide Metabolism
1. Adenylate kinase (Inorganic triphosphate) (ADK2), EC 2.7.4.3
   AMP + Inorganic triphosphate <=> ADP + Diphosphate  (cytosol)
   Genes: WP_066045785.1
2. 5-Methylcytosine aminohydrolase (MCSNAH), EC 3.5.4.1
   H+ + H2O + 5-Methylcytosine <=> Ammonium + Thymine  (cytosol)
   Genes: WP_066045320.1

Purine synthesis
1. Adenosine kinase (ADNK3)
   Adenosine + GTP => AMP + GDP + H+  (cytosol)
   Genes: WP_066045921.1
2. Adenosine kinase (ADNK4)
   Adenosine + DGTP => AMP + DGDP + H+  (cytosol)
   Genes: WP_066045921.1

IMP Biosynthesis
1. Phosphoribosylaminoimidazole carboxylase (AIRCr), EC 4.1.1.21
   5-amino-1-(5-phospho-D-ribosyl)imidazole + CO2 <=> 5-amino-1-(5-phospho-D-ribosyl)imidazole-4-carboxylate + H+  (cytosol)
   Genes: WP_066045197.1 and WP_066045199.1

Stickland Reaction
1. D-alanine transaminase (ALATA_D), EC 2.6.1.21
   2-Oxoglutarate + D-Alanine <=> D-Glutamate + Pyruvate  (cytosol)
   Genes: WP_066046063.1

Redox Metabolism
1. Aldehyde dehydrogenase  formaldehyde  NAD (ALDD1), EC 1.2.1.46
   Formaldehyde + H2O + NAD+ => Formate + 2 H+ + NADH  (cytosol)
   Genes: WP_066043647.1

Carbohydrates and related molecules
1. Aldehyde dehydrogenase  propanal  NAD (ALDD3)
   H2O + NAD+ + Propanal => 2 H+ + NADH + Propionate (n-C3:0)  (cytosol)
   Genes: WP_066043647.1
2. Methyl cis aconitase (MCA)
   2-Methylcitrate <=> Methylisocitrate  (cytosol)

Purine metabolism
1. Allantoin transport in via proton symport (ALLTNt2r)
   Allantoin [extracellular space] + H+ [extracellular space] <=> Allantoin [cytosol] + H+ [cytosol]

ATP-driven transport
1. L-asparagine transport via ABC system (ASNabc)
   ATP [cytosol] + H2O [cytosol] + L-Asparagine [extracellular space] => ADP [cytosol] + L-Asparagine [cytosol] + H+ [cytosol] + Phosphate [cytosol]

Pyrimidine metabolism
1. DCMP deaminase (DCMPDA), EC 3.5.4.12
   DCMP + H+ + H2O <=> DUMP + Ammonium  (cytosol)
   Genes: WP_066045109.1

Folate biosynthesis
1. Dihydroneopterin aldolase (DHNPA_1)
   Dihydroneopterin => Glycolaldehyde + 2 Amino 4 hydroxy 6 hydroxymethyl 7 8 dihydropteridine  (cytosol)
   Genes: WP_066042697.1

Riboflavin metabolism
1. GTP cyclohydrolase II (GTPCII)
   GTP + 3 H2O => Formate + 2 H+ + Diphosphate + 2 5 Diamino 6 hydroxy 4 5 phosphoribosylamino pyrimidine  (cytosol)
   Genes: WP_066044651.1
2. Diaminohydroxyphosphoribosylaminopyrimidine deaminase (DHPPDA)
   H+ + H2O + 2 5 Diamino 6 hydroxy 4 5 phosphoribosylamino pyrimidine => 5-Amino-6-(5'-phosphoribosylamino)uracil + Ammonium  (cytosol)
   Genes: WP_083503016.1

Fructose and mannose metabolism
1. D Fructose 1 phosphate D glyceraldehyde 3 phosphate lyase (FBA2), EC 4.1.2.13
   D-Fructose 1-phosphate <=> Dihydroxyacetone phosphate + D-Glyceraldehyde  (cytosol)
   Genes: WP_066042489.1

One carbon pool by folate
1. Glycine cleavage complex (GCCb), EC 2.1.2.10
   5,6,7,8-Tetrahydrofolate + S Aminomethyldihydrolipoylprotein => 5,10-Methylenetetrahydrofolate + Ammonium + Dihydrolipolprotein  (cytosol)

Glycerolipid metabolism
1. D-Glyceraldehyde dehydrogenase (GLYALDDr), EC 1.2.1.3
   D-Glyceraldehyde + H2O + NAD+ => (R)-Glycerate + 2 H+ + NADH  (cytosol)
   Genes: WP_066043647.1

Glyoxylate Metabolism
1. Glycerate kinase (GLYCK), EC 2.7.1.31
   ATP + (R)-Glycerate => 3-Phospho-D-glycerate + ADP + H+  (cytosol)

Calvin cycle/Pentose phosphate pathway
1. Glyoxalase I; Ni-dependent (GLYOX_1), EC 4.4.1.5
   (R)-S-Lactoylglutathione <=> Reduced glutathione + Methylglyoxal  (cytosol)
   Genes: WP_066046058.1

Glutathione metabolism
1. Glutathione hydralase (periplasmic) (GTHRDH_syn), EC 3.4.19, 3.4.19.13
   Reduced glutathione + H2O => Cys-Gly + L-Glutamate  (cytosol)

Butanoate metabolism
1. HCO3 equilibration reaction (HCO3E), EC 4.2.1.1
   CO2 + H2O <=> H+ + Bicarbonate  (cytosol)
   Genes: WP_066042905.1 or WP_066045665.1 (can also be spontaneous)

Energy Metabolism
1. Hydrogenase (menaquinone8: 2 protons) (HYD2)
   2 H+ [cytosol] + H2 [cytosol] + Menaquinone 8 [cytosol] => Menaquinol 8 [cytosol] + 2 H+ [extracellular space]
   Genes: WP_066042876.1 and WP_066042882.1 and WP_066045981.1
2. NADH dehydrogenase (NADHDH)
   3 H+ [cytosol] + NADH [cytosol] + Ubiquinone [cytosol] => NAD+ [cytosol] + 2 H+ [extracellular space] + Ubiquinol [cytosol]
   Genes: WP_066042470.1

Anaplerotic Pathway
1. Lactate dehydrogenase (LACD)
   Menaquinol 8 + 2 Pyruvate + Dihydrolipoyl carrier protein LarG <=> 2 D-Lactate + Menaquinone 8 + Lipoyl carrier protein LarG  (cytosol)

Polyprenyl Metabolism
1. 2C-methyl-D-erythritol 2,4 cyclodiphosphate dehydratase (MECDPDH)
   2-C-methyl-D-erythritol 2,4-cyclodiphosphate + H+ => 1-hydroxy-2-methyl-2-(E)-butenyl 4-diphosphate + H2O  (cytosol)
   Genes: WP_066044762.1

Inositol phosphate metabolism
1. Myo Inositol 1 phosphate synthase (MI1PS), EC 5.5.1.4
   D-Glucose 6-phosphate => 1D-myo-Inositol 1-phosphate  (cytosol)

1 2 Propanediol Catabolism
1. Methylmalonate-semialdehyde dehydrogenase (propanol) (MMSAD2), EC 1.2.1.87
   CoA + NAD+ + Propanal <=> H+ + NADH + Propanoyl-CoA  (cytosol)

Other
1. Ammomnium proton dissociation (NH3c)
   H+ + Ammonia <=> Ammonium  (cytosol)
   Genes: none (spontaneous)

Biomass and maintenance functions
1. Nucleoside-triphosphatase (ATP) (NTP1), EC 3.6.4.9
   ATP + H2O => ADP + H+ + Phosphate  (cytosol)
   Genes: WP_066044149.1 or WP_066044469.1 or WP_066044611.1 or WP_066045369.1
2. ATP maintenance requirement (ATPM), EC 3.6.1.15, 3.6.1.3, 3.6.1.5
   ATP + H2O => ADP + H+ + Phosphate  (cytosol)
   Genes: none (spontaneous)

Nitrite metabolism
1. NTRARz
   Nitrate + Reduced thioredoxin => H2O + Nitrite + Oxidized thioredoxin  (cytosol)
   Genes: WP_066045557.1

Amino Acid Metabolism
1. Ornithine transacetylase (ORNTAC), EC 2.3.1.35
   N2-Acetyl-L-ornithine + L-Glutamate <=> N-Acetyl-L-glutamate + Ornithine  (cytosol)
   Genes: WP_066044878.1
2. Phosphoserine:homoserine phosphotransferase (STPT1)
   L-Homoserine + O-Phospho-L-serine => O-Phospho-L-homoserine + L-Serine  (cytosol)
   Genes: WP_066045563.1

Gluconeogenesis
1. Pyruvate dehydrogenase (lipoamide) (PDHa), EC 1.2.4.1
   H+ + Pyruvate + Lipoamide => CO2 + S-Acetyldihydrolipoamide  (cytosol)
   Genes: WP_066044443.1
2. Pyruvate dehydrogenase (dihydrolipoamide) reversible (PDHbr), EC 2.3.1.12
   CoA + S-Acetyldihydrolipoamide <=> Acetyl-CoA + Dihydrolipoamide  (cytosol)
   Genes: WP_066042681.1

TCA cycle
1. Pyruvate dehydrogenase (dihydrolipoamide dehydrogenase) reversible (PDHcr), EC 1.8.1.4
   NAD+ + Dihydrolipoamide => H+ + NADH + Lipoamide  (cytosol)

Vitamin B6 metabolism
1. Pyridoxine oxidase (PYDXNO), EC 1.4.3.5
   O2 + Pyridoxine => Hydrogen peroxide + Pyridoxal  (cytosol)
   Genes: WP_066043828.1

Pyridoxine Metabolism
1. Pyridoxal oxidase (PYDXO), EC 1.4.3.5
   2 Hydrogen peroxide + Pyridoxamine => 2 H2O + Ammonium + 0.5 O2 + Pyridoxal  (cytosol)
   Genes: WP_066043828.1

Alanine, aspartate and glutamate metabolism
1. Serine-pyruvate aminotransferase (SPTc), EC 2.6.1.51
   Pyruvate + L-Serine <=> L-Alanine + Hydroxypyruvate  (cytosol)
   Genes: WP_066045101.1

Oxidoreduction of electron transfer metabolites
1. Succinyl-coA reductase (NADPH) (SSCOARy), EC 1.2.1.76
   H+ + NADPH + Succinyl-CoA <=> CoA + NADP+ + Succinic semialdehyde  (cytosol)
   Genes: WP_066043647.1

SUCC transport
1. Succinate transport via ABC system (SUCCabc)
   ATP [cytosol] + H2O [cytosol] + Succinate [extracellular space] => ADP [cytosol] + H+ [cytosol] + Phosphate [cytosol] + Succinate [cytosol]
   Genes: WP_066045080.1

Cofactor and Prosthetic Group Metabolism
1. Hydrogen peroxide reductase (thioredoxin) (THIORDXi), EC 1.11.1.16
   Hydrogen peroxide + Reduced thioredoxin => 2 H2O + Oxidized thioredoxin  (cytosol)
   Genes: (WP_066044256.1 and WP_066044394.1) or (WP_066044394.1 and WP_066044890.1)

Thiamine metabolism
1. Thiaminase (TMN), EC 3.5.99.2
   H2O + Thiamin => 4-Amino-5-hydroxymethyl-2-methylpyrimidine + 4-Methyl-5-(2-hydroxyethyl)-thiazole + H+  (cytosol)

Aromatic Compounds Degradation, Toluene Pathway
1. Toluene monooxygenase  pWW0 (XMO), EC 1.14.13, 1.14.13.
   H+ + NADH + O2 + Toluene => H2O + NAD+ + Benzyl alcohol  (cytosol)